AGORA2 Escherichia coli O104 H4 str 11 03439: Vitamin B12 metabolism
Organism: Escherichia coli O104 H4 str 11 03439
21 reactions and 14 genes.

reaction | equation | compartment | EC | gene rule | PMID
ADCOBASr: adenosylcobinamide amidohydrolase | adenosyl-cobyric acid + 1-Aminopropan-2-ol <=> Adenosyl cobinamide + H2O | cytosol | 3.5.1.90 | WP_001386777.1 | -
ADOCBIK: Adenosyl cobinamide kinase | Adenosyl cobinamide + ATP => Adenosyl cobinamide phosphate + ADP + H+ | cytosol | 2.7.1.156 | BAE62_RS21865 or (BAE62_RS10280 or WP_000951795.1) | -
ACBIPGT: Adenosyl cobinamide phosphate guanyltransferase | Adenosyl cobinamide phosphate + GTP + H+ => Adenosine-GDP-cobinamide + Diphosphate | cytosol | 2.7.1.156 | 1240775.3.4363_35.peg | -
ADOCBLS: Adenosylcobalamin 5-phosphate synthase | Adenosine-GDP-cobinamide + N1-(alpha-D-ribosyl)-5,6-dimethylbenzimidazole => Adenosylcobalamin + GMP + H+ | cytosol | 3.1.3.73 | 1240775.3.4362_37.peg | -
CBLAT: cob(I)alamin adenosyltransferase | ATP + Cob(I)alamin + H+ <=> Adenosylcobalamin + triphosphate(5-) | cytosol | 2.5.1.17 | - | -
CBIAT: Cobinamide adenyltransferase | ATP + Cobinamide + H+ <=> Adenosyl cobinamide + triphosphate(5-) | cytosol | 2.5.1.17 | BAE62_RS14810 | -
ADOCBIK2: Adenosyl cobinamide kinase (GTP) | Adenosyl cobinamide + GTP => Adenosyl cobinamide phosphate + GDP + H+ | cytosol | 2.7.1.156 | BAE62_RS21865 or (BAE62_RS10280 or WP_000951795.1) | -
ADCPS1: adenosylcobinamide-phosphate synthase | adenosyl-cobyric acid + 1-Aminopropan-2-ol + ATP => Adenosyl cobinamide + ADP + H+ + phosphate | cytosol | 6.3.1.10 | 1240775.3.1384.peg | -
ADCPS2: adenosylcobinamide-phosphate synthase | adenosyl-cobyric acid + D-1-Aminopropan-2-ol O-phosphate + ATP => Adenosyl cobinamide phosphate + ADP + H+ + phosphate | cytosol | 6.3.1.10 | 1240775.3.1384.peg | -
CPC4MT: precorrin-4 C11-methyltransferase | S-Adenosyl-L-methionine + cobalt-precorrin 4 => S-Adenosyl-L-homocysteine + cobalt-precorrin 5 + H+ | cytosol | 2.1.1.133 | - | -
P1CM: S adenosyl L methionine precorrin 1 C methyltransferase | S-Adenosyl-L-methionine + Precorrin 1 <=> S-Adenosyl-L-homocysteine + dihydrosirohydrochlorin | cytosol | - | BAE62_RS02655 | -
UPP3MT3: S adenosyl L methionine uroporphyrinogen III C methyltransferase | S-Adenosyl-L-methionine + Uroporphyrinogen III <=> S-Adenosyl-L-homocysteine + H+ + Precorrin 1 | cytosol | - | BAE62_RS02655 | -
SHCHD2: sirohydrochlorin dehydrogenase (NAD) | dihydrosirohydrochlorin + NAD+ => H+ + NADH + sirohydrochlorin | cytosol | 1.3.1.76, 2.1.1.107 | 1240775.3.535_1.peg or 1240775.3.535_1.peg | -
SHCHF: sirohydrochlorin ferrochelatase | Fe2+ + sirohydrochlorin => 3 H+ + Siroheme | cytosol | 2.1.1.107, 1.3.1.76, 4.99.1.4 | BAE62_RS02655 | -
CPC5MT: precorrin-5 C1-methyltransferase | S-Adenosyl-L-methionine + cobalt-precorrin 5 + H2O => Acetaldehyde + S-Adenosyl-L-homocysteine + cobalt-precorrin 6 + H+ | cytosol | 2.1.1.- | - | -
CPPPGO2: Oxygen Independent coproporphyrinogen-III oxidase | 2 S-Adenosyl-L-methionine + Coproporphyrinogen III => 2 CO2 + 2 5-Deoxyadenosine + 2 L-methionine + Protoporphyrinogen IX | cytosol | 1.3.99.22 | BAE62_RS05800 | -
PPPGO3: protoporphyrinogen oxidase (anaerobic) | 3 Fumarate + Protoporphyrinogen IX => Protoporphyrin + 3 Succinate | cytosol | 1.3.3.4 | BAE62_RS05705 | -
CYRDAR: cob(II)yrinic acid a,c-diamide reductase | 2 Cob(II)yrinate a,c diamide + NADH => 2 Cob(I)yrinate a,c diamide + H+ + NAD+ | cytosol | 1.16.8.1 | - | -
CYRDAAT: cob(I)yrinic acid a,c-diamide adenosyltransferase | ATP + Cob(I)yrinate a,c diamide + H+ => Adenosyl cobyrinate diamide + triphosphate(5-) | cytosol | 2.5.1.17 | 1240775.3.2970_29.peg | -
LTHRK: L threonine kinase | ATP + L-threonine => ADP + H+ + L-Threonine O-3-phosphate | cytosol | 2.7.1.177 | - | -
RZ5PP: alpha-ribazole 5-phosphate phosphatase | N1-(5-Phospho-alpha-D-ribosyl)-5,6-dimethylbenzimidazole + H2O => phosphate + N1-(alpha-D-ribosyl)-5,6-dimethylbenzimidazole | cytosol | 3.1.3.- | BAE62_RS13205 | -